One subsystem of EMBL GEMs Lactococcus garvieae ATCC 49156, a genome-scale metabolic model of Lactococcus garvieae ATCC 49156: 67 reactions and 48 genes.
The model file names no subsystems; reactions are grouped by the subsystem or pathway that their identifiers have in BiGG, VMH, KEGG or MetaCyc, so a group may be only a fragment of its pathway.

1. Acyl-carrier protein synthase, EC 2.7.8.7
   Apoprotein + CoA → Acyl carrier protein + H+ + Adenosine 3',5'-bisphosphate  (cytosol)
   Genes: acpS [WP_004258672_1]

2. 4-aminobenzoate synthase, EC 4.1.3.38
   4-amino-4-deoxychorismate → 4-Aminobenzoate + H+ + Pyruvate  (cytosol)
   Genes: WP_014024301.1

3. 1-deoxy-D-xylulose 5-phosphate synthase, EC 2.2.1.7
   Glyceraldehyde 3-phosphate + H+ + Pyruvate → CO2 + 1-deoxy-D-xylulose 5-phosphate  (cytosol)
   Genes: WP_014024408.1

4. Thiazole phosphate synthesis
   ATP + L-Cysteine + 1-deoxy-D-xylulose 5-phosphate + L-Tyrosine → 4-Methyl-5-(2-phosphoethyl)-thiazole + L-Alanine + AMP + CO2 + H+ + H2O + Diphosphate + 4-Hydroxy-benzyl alcohol  (cytosol)
   Genes: WP_014024649.1

5. Thiamine-phosphate diphosphorylase, EC 2.5.1.3
   2-Methyl-4-amino-5-hydroxymethylpyrimidine diphosphate + 4-Methyl-5-(2-phosphoethyl)-thiazole + H+ → Diphosphate + Thiamin monophosphate  (cytosol)

6. Thiamine-phosphate kinase, EC 2.7.4.16
   ATP + Thiamin monophosphate → ADP + Thiamine diphosphate  (cytosol)
   Genes: WP_014024237.1

7. Alanine transaminase
   L-Alanine + Pyridoxal 5'-phosphate → Pyridoxamine 5'-phosphate + Pyruvate  (cytosol)
   Genes: WP_014025247.1

8. Hypothetical enyme, EC 3.1.3.74
   H2O + Pyridoxamine 5'-phosphate → Phosphate + Pyridoxamine  (cytosol)
   Genes: I6G86_RS07395 [WP_004257538_1]

9. Pyridoxamine kinase, EC 2.7.1.35
   ATP + Pyridoxamine → ADP + H+ + Pyridoxamine 5'-phosphate  (cytosol)
   Genes: I6G86_RS10245 [WP_003133959_1]

10. Pyridoxamine 5'-phosphate oxidase, EC 1.4.3.5
   H2O + O2 + Pyridoxamine 5'-phosphate → Hydrogen peroxide + Ammonium + Pyridoxal 5'-phosphate  (cytosol)

11. D-alanine transaminase
   D-Alanine + Pyridoxal 5'-phosphate → Pyridoxamine 5'-phosphate + Pyruvate  (cytosol)
   Genes: WP_014025247.1

12. Pyridoxal 5-phosphate phosphatase, EC 3.1.3.74
   H2O + Pyridoxal 5'-phosphate → Phosphate + Pyridoxal  (cytosol)
   Genes: I6G86_RS07395 [WP_004257538_1] or I6G86_RS09135 [WP_014024426_1] or WP_014024505.1 or I6G86_RS05760 [WP_014024555_1] or WP_014024612.1

13. Pyridoxal kinase, EC 2.7.1.35
   ATP + Pyridoxal → ADP + H+ + Pyridoxal 5'-phosphate  (cytosol)
   Genes: I6G86_RS10245 [WP_003133959_1]

14. S-adenosylmethione:2-demthylmenaquinole methyltransferase (menaquinone 8), EC 2.1.1.163
   2-Demethylmenaquinol 8 + S-Adenosyl-L-methionine → S-Adenosyl-L-homocysteine + H+ + Menaquinol 8  (cytosol)
   Genes: WP_014024808.1

15. Biotin synthase, EC 2.8.1.6
   Dethiobiotin + 2 Sulfur ⇌ Biotin + Hydrogen sulfide  (cytosol)

16. Dihydrofolate synthase, EC 6.3.2.17
   ATP + Dihydropteroate + L-Glutamate → ADP + 7,8-Dihydrofolate + H+ + Phosphate  (cytosol)
   Genes: WP_014024823.1

17. Dihydrofolate reductase, EC 1.5.1.3
   7,8-Dihydrofolate + H+ + NADPH ⇌ NADP+ + 5,6,7,8-Tetrahydrofolate  (cytosol)
   Genes: I6G86_RS06640 [WP_004257094_1]

18. Glutathione oxidoreductase, EC 1.8.1.7
   Oxidized glutathione + H+ + NADPH ⇌ 2 Reduced glutathione + NADP+  (cytosol)
   Genes: WP_014024756.1 or WP_014024789.1

19. GTP cyclohydrolase I, EC 3.5.4.16
   GTP + H2O → 2-Amino-4-hydroxy-6-(erythro-1,2,3-trihydroxypropyl)dihydropteridine triphosphate + Formate + H+  (cytosol)
   Genes: WP_014024826.1

20. Dihydroneopterin triphosphate pyrophosphatase, EC 3.6.1.67
   2-Amino-4-hydroxy-6-(erythro-1,2,3-trihydroxypropyl)dihydropteridine triphosphate + H2O → Dihydroneopterin monophosphate + H+ + Diphosphate  (cytosol)
   Genes: WP_014024569.1 or WP_014025301.1

21. Dihydroneopterin monophosphate dephosphorylase, EC 3.6.1.-
   Dihydroneopterin monophosphate + H2O → Dihydroneopterin + Phosphate  (cytosol)
   Genes: WP_014024569.1 or WP_014025149.1 or WP_014025301.1

22. GTP diphosphokinase, EC 2.7.6.5
   ATP + GTP → AMP + Guanosine 3'-diphosphate 5'-triphosphate + H+  (cytosol)
   Genes: WP_014024117.1 or I6G86_RS00645 [WP_016171021_1]

23. Guanosine 3'-diphosphate 5'-triphosphate 3'-diphosphatase, EC 3.1.7.2
   Guanosine 3'-diphosphate 5'-triphosphate + H2O → GTP + Diphosphate  (cytosol)

24. Hydroxymethylpyrimidine kinase (ATP), EC 2.7.1.49
   4-Amino-5-hydroxymethyl-2-methylpyrimidine + ATP → 4-Amino-2-methyl-5-phosphomethylpyrimidine + ADP + H+  (cytosol)
   Genes: I6G86_RS10245 [WP_003133959_1]

25. Phosphomethylpyrimidine kinase, EC 2.7.4.7
   4-Amino-2-methyl-5-phosphomethylpyrimidine + ATP → 2-Methyl-4-amino-5-hydroxymethylpyrimidine diphosphate + ADP  (cytosol)
   Genes: I6G86_RS10245 [WP_003133959_1]

26. 2-Methyl-4-amino-5-hydroxymethylpyrimidine diphosphatase
   2-Methyl-4-amino-5-hydroxymethylpyrimidine diphosphate + H2O → 4-Amino-2-methyl-5-phosphomethylpyrimidine + H+ + Phosphate  (cytosol)
   Genes: I6G86_RS09135 [WP_014024426_1] or WP_014024612.1

27. Isochorismate synthase, EC 5.4.4.2
   Chorismate ⇌ Isochorismate  (cytosol)
   Genes: WP_014024499.1

28. Isopentenyl-diphosphate D-isomerase, EC 5.3.3.2
   Isopentenyl diphosphate ⇌ Dimethylallyl diphosphate  (cytosol)
   Genes: WP_014024255.1

29. Dimethylallyltranstransferase, EC 2.5.1.1
   Dimethylallyl diphosphate + Isopentenyl diphosphate → Geranyl diphosphate + Diphosphate  (cytosol)
   Genes: WP_014024465.1

30. Geranyltranstransferase, EC 2.5.1.10
   Geranyl diphosphate + Isopentenyl diphosphate → Farnesyl diphosphate + Diphosphate  (cytosol)
   Genes: WP_014024465.1

31. Octaprenyl pyrophosphate synthase, EC 2.5.1.90
   Farnesyl diphosphate + 5 Isopentenyl diphosphate → All-trans-Octaprenyl diphosphate + 5 Diphosphate  (cytosol)

32. 1,4-dihydroxy-2-naphthoate octaprenyltransferase
   1,4-Dihydroxy-2-naphthoate + All-trans-Octaprenyl diphosphate → 2-Demethylmenaquinone 8 + CO2 + H+ + Diphosphate  (cytosol)
   Genes: WP_014024640.1

33. 3-methyl-2-oxobutanoate hydroxymethyltransferase, EC 2.1.2.11
   3-Methyl-2-oxobutanoate + H2O + 5,10-Methylenetetrahydrofolate → 2-Dehydropantoate + 5,6,7,8-Tetrahydrofolate  (cytosol)

34. 2-dehydropantoate 2-reductase, EC 1.1.1.169
   2-Dehydropantoate + H+ + NADPH → NADP+ + (R)-Pantoate  (cytosol)

35. Pantothenate synthase, EC 6.3.2.1
   Beta-Alanine + ATP + (R)-Pantoate → AMP + H+ + (R)-Pantothenate + Diphosphate  (cytosol)

36. Pantothenate kinase, EC 2.7.1.33
   ATP + (R)-Pantothenate → D-4'-Phosphopantothenate + ADP + H+  (cytosol)
   Genes: udk [WP_003135541_1] or coaA [WP_014024944_1]

37. Phosphopantothenate-cysteine ligase, EC 6.3.2.5
   D-4'-Phosphopantothenate + CTP + L-Cysteine → N-((R)-4-Phosphopantothenoyl)-L-cysteine + CMP + H+ + Diphosphate  (cytosol)
   Genes: WP_014025287.1 or coaC [WP_014025288_1]

38. Phosphopantothenoylcysteine decarboxylase, EC 4.1.1.36
   N-((R)-4-Phosphopantothenoyl)-L-cysteine + H+ → CO2 + Pantetheine 4'-phosphate  (cytosol)
   Genes: WP_014025287.1 or coaC [WP_014025288_1]

39. Pantetheine-phosphate adenylyltransferase, EC 2.7.7.3
   ATP + H+ + Pantetheine 4'-phosphate → Dephospho-CoA + Diphosphate  (cytosol)
   Genes: WP_014025493.1

40. Dephospho-CoA kinase, EC 2.7.1.24
   ATP + Dephospho-CoA → ADP + CoA + H+  (cytosol)
   Genes: WP_014024304.1

41. NAD diphosphatase, EC 3.6.1.9
   H2O + NAD+ → AMP + 2 H+ + NMN  (cytosol)
   Genes: WP_014024266.1 or WP_014024618.1

42. Nicotinamide-nucleotide adenylyltransferase, EC 2.7.7.18
   ATP + H+ + NMN → NAD+ + Diphosphate  (cytosol)
   Genes: I6G86_RS07770 [WP_004257857_1] or I6G86_RS03495 [WP_016171051_1]

43. NAD kinase, EC 2.7.1.23
   ATP + NAD+ → ADP + H+ + NADP+  (cytosol)
   Genes: WP_080581157.1

44. NADP phosphatase, EC 3.1.3.-
   H2O + NADP+ → NAD+ + Phosphate  (cytosol)

45. NAD synthase (nh3), EC 6.3.1.5
   ATP + Deamino-NAD+ + Ammonium → AMP + H+ + NAD+ + Diphosphate  (cytosol)
   Genes: WP_014024652.1

46. Nicotinamidase, EC 3.5.1.19
   H2O + Nicotinamide → Nicotinate + Ammonium  (cytosol)
   Genes: WP_003133204.1

47. Octanoate non-lipoylated apo domain ligase
   ATP + H+ + Octanoate (n-C8:0) → AMP + Octanoate (protein bound) + Diphosphate  (cytosol)
   Genes: WP_003133591.1

48. Lipoate synthase
   [4Fe-4S] iron-sulfur cluster + 2 S-Adenosyl-L-methionine + H+ + NAD+ + Octanoate (protein bound) → [2Fe-2S] iron-sulfur cluster + 2 5'-Deoxyadenosine + 2 Fe2+ + Lipoate (protein bound) + 2 L-Methionine + NADH  (cytosol)

49. Biotin synthase
   [2Fe-2S] iron-sulfur cluster + S-Adenosyl-L-methionine + Dethiobiotin → [2Fe-1S] desulfurated iron-sulfur cluster + Biotin + 5'-Deoxyadenosine + H+ + L-Methionine  (cytosol)

50. ISC [2Fe-2S] regeneration
   [2Fe-1S] desulfurated iron-sulfur cluster + IscS with bound sulfur + IscU scaffold protein → 4 H+ + IscS sulfur acceptor protein + IscU with bound [2Fe-2S] cluster  (cytosol)
   Genes: sufU [WP_004259198_1] and WP_035000241.1

51. ISC Cysteine desulfuration
   L-Cysteine + IscS sulfur acceptor protein → L-Alanine + IscS with bound sulfur  (cytosol)
   Genes: WP_035000241.1

52. ISC [2Fe-2S] Synthesis II
   FADH2 + 2 Fe2+ + 2 IscS with bound sulfur + IscU with bound [2Fe-2S] cluster → FAD + 6 H+ + 2 IscS sulfur acceptor protein + IscU with two bound [2Fe-2S] clusters  (cytosol)
   Genes: sufU [WP_004259198_1] and WP_035000241.1

53. ISC [4Fe-4S] Reduction
   FADH2 + 2 H+ + IscU with two bound [2Fe-2S] clusters → FAD + IscU with bound [4Fe-4S] cluster  (cytosol)
   Genes: sufU [WP_004259198_1] and WP_035000241.1

54. ISC [4Fe-4S] Transfer
   4 H+ + IscU with bound [4Fe-4S] cluster → [4Fe-4S] iron-sulfur cluster + IscU scaffold protein  (cytosol)
   Genes: sufU [WP_004259198_1] and WP_035000241.1

55. ISC [2Fe-2S] Transfer
   4 H+ + IscU with bound [2Fe-2S] cluster → [2Fe-2S] iron-sulfur cluster + IscU scaffold protein  (cytosol)
   Genes: sufU [WP_004259198_1] and WP_035000241.1

56. 5'-deoxyadenosine nuclosidase
   5'-Deoxyadenosine + H2O → 5'-deoxyribose + Adenine  (cytosol)
   Genes: I6G86_RS04020 [WP_003133455_1]

57. Riboflavin kinase, EC 2.7.1.26
   ATP + Riboflavin → ADP + FMN + H+  (cytosol)
   Genes: I6G86_RS08330 [WP_004258232_1]

58. FMN adenylyltransferase, EC 2.7.7.2
   ATP + FMN + H+ → FAD + Diphosphate  (cytosol)
   Genes: I6G86_RS08330 [WP_004258232_1]

59. FMN reductase, EC 1.5.1.42
   FMN + H+ + NADH → Reduced FMN + NAD+  (cytosol)
   Genes: I6G86_RS00615 [WP_014024232_1]

60. FMN reductase, EC 1.5.1.39
   FMN + H+ + NADPH → Reduced FMN + NADP+  (cytosol)
   Genes: I6G86_RS00615 [WP_014024232_1]

61. Ribosylnicotinamide kinase, EC 2.7.1.22
   ATP + N Ribosylnicotinamide C11H15N2O5 → ADP + H+ + NMN  (cytosol)
   Genes: WP_014024482.1 or I6G86_RS03495 [WP_016171051_1]

62. O-succinylbenzoate-CoA synthase, EC 4.2.1.113
   2-Succinyl-6-hydroxy-2,4-cyclohexadiene-1-carboxylate → H2O + O-Succinylbenzoate  (cytosol)

63. O-succinylbenzoate-CoA ligase, EC 6.2.1.26
   ATP + CoA + O-Succinylbenzoate → AMP + Diphosphate + O-Succinylbenzoyl-CoA  (cytosol)
   Genes: WP_014024495.1

64. 1,4-dihydroxy-2-napthoyl-CoA synthase
   H+ + O-Succinylbenzoyl-CoA → 1,4-dihydroxy-2-napthoyl-CoA + H2O  (cytosol)

65. 1,4-dihydroxy-2-napthoyl-CoA thioesterase
   1,4-dihydroxy-2-napthoyl-CoA + H2O → CoA + 1,4-Dihydroxy-2-naphthoate + H+  (cytosol)

66. Pyridoxine 5-phosphate phosphatase, EC 3.1.3.74
   H2O + Pyridoxine 5'-phosphate → Phosphate + Pyridoxine  (cytosol)
   Genes: I6G86_RS07395 [WP_004257538_1] or WP_014024505.1 or I6G86_RS05760 [WP_014024555_1]

67. Pyridoxine kinase, EC 2.7.1.35
   ATP + Pyridoxine → ADP + H+ + Pyridoxine 5'-phosphate  (cytosol)
   Genes: I6G86_RS10245 [WP_003133959_1]

Subsystem: Cofactor and Prosthetic Group Biosynthesis